One subsystem of Mycoplasmoidaceae_MAG_03__testmultiplegenomes_RAST_fbamodel_SEED_model (TheMEMOLab/SalmonMicrobialGenomeAtlas_SMGA), a genome-scale metabolic model of an organism or community that the file does not name: 3 reactions and 5 genes.
The model file names no subsystems; reactions are grouped by the subsystem or pathway that their identifiers have in BiGG, VMH, KEGG or MetaCyc, so a group may be only a fragment of its pathway.

1. L cysteinylglycine dipeptidase, EC 3.4.11.1, 3.4.11.2, 3.4.11.23
   H2O + Cys-Gly <-> Glycine + L-Cysteine  (cytosol_0)
   Genes: Mycoplasmoidaceae_MAG_03__testmultiplegenomes.RAST.CDS.724 or Mycoplasmoidaceae_MAG_03__testmultiplegenomes.RAST.CDS.292 or (Mycoplasmoidaceae_MAG_03__testmultiplegenomes.RAST.CDS.562 or Mycoplasmoidaceae_MAG_03__testmultiplegenomes.RAST.CDS.564)

2. glutathione gamma glutamylaminopeptidase, EC 2.3.2.2, 3.4.19.13
   Cys-Gly + L-Glutamate -> GSH + H2O  (cytosol_0)
   Genes: unknown gene

3. Glutathione:hydrogen-peroxide oxidoreductase, EC 1.11.1.9
   H2O2 + 2 GSH -> 2 H2O + Oxidized glutathione  (cytosol_0)
   Genes: Mycoplasmoidaceae_MAG_03__testmultiplegenomes.RAST.CDS.211

Subsystem: Glutathione metabolism